A KEGG organism pathway
Organism: Sphingorhabdus sp. M41 (Prokaryotes > Bacteria > Alphaproteobacteria > Sphingorhabdus)
Derived from the reference map by orthology, which does not show that the pathway is active here.

Reactions:
  UDP-glucose <=> UDP-glucuronate. UDP-glucose + H2O + 2 NAD+ <=> UDP-glucuronate + 2 NADH + 2 H+ (R00286, EC 1.1.1.22). Catalysed by UDPglucose 6-dehydrogenase: AZE99_09860.
  D-Glucose 1-phosphate => UDP-glucose. UTP + D-Glucose 1-phosphate <=> Diphosphate + UDP-glucose (R00289, EC 2.7.7.9). Catalysed by UTP--glucose-1-phosphate uridylyltransferase: AZE99_01765.
  D-Ribulose 5-phosphate <=> D-Xylulose 5-phosphate (R01529, EC 5.1.3.1). Catalysed by ribulose-phosphate 3-epimerase: AZE99_03610.

Name of this pathway: Pentose and glucuronate interconversions - Sphingorhabdus sp. M41
KEGG pathway sphg00040
Class: Metabolism > Carbohydrate metabolism
